Caprolactam degradation - Brucella suis bv. 2 Bs143CITA
KEGG pathway bsui00930
Organism: Brucella suis bv. 2 Bs143CITA (Prokaryotes > Bacteria > Alphaproteobacteria > Brucella)
Genes are placed on KEGG's reference pathway by orthology. The organism may not use every step.
Class: Metabolism > Xenobiotics biodegradation and metabolism

## Reactions
* 5-Carboxy-2-pentenoyl-CoA => (3S)-3-Hydroxyadipyl-CoA. 5-Carboxy-2-pentenoyl-CoA + H2O <=> (3S)-3-Hydroxyadipyl-CoA (R06942, EC 4.2.1.17). Catalysed by enoyl-CoA hydratase: BSSP1_I1984, BSSP1_II0183, BSSP1_II1043; 3-hydroxyacyl-CoA dehydrogenase / enoyl-CoA hydratase / 3-hydroxybutyryl-CoA epimerase: BSSP1_II0734.
* (3S)-3-Hydroxyadipyl-CoA => 3-Oxoadipyl-CoA. (3S)-3-Hydroxyadipyl-CoA + NAD+ <=> 3-Oxoadipyl-CoA + NADH + H+ (R06941, EC 1.1.1.35). Catalysed by 3-hydroxyacyl-CoA dehydrogenase / enoyl-CoA hydratase / 3-hydroxybutyryl-CoA epimerase: BSSP1_II0734.
